AGORA2 Streptococcus agalactiae CCUG 29782: Vitamin B2 metabolism
Organism: Streptococcus agalactiae CCUG 29782
13 reactions and 15 genes.

1. 3,4-Dihydroxy-2-butanone-4-phosphate synthase (DB4PS), EC 4.1.99.12
   D-ribulose 5-phosphate(2-) → 3,4-dihydroxy-2-butanone 4-phosphate + Formate + H+  (cytosol)
   Genes: 1105256.3.1931_6.peg

2. riboflavin synthase (RBFSa), EC 2.5.1.9
   4-(1-D-Ribitylamino)-5-aminouracil + 3,4-dihydroxy-2-butanone 4-phosphate → 6,7-Dimethyl-8-(1-D-ribityl)lumazine + 2 H2O + phosphate  (cytosol)
   Genes: 1105256.3.1930_8.peg

3. riboflavin synthase (RBFSb), EC 2.5.1.9
   2 6,7-Dimethyl-8-(1-D-ribityl)lumazine → 4-(1-D-Ribitylamino)-5-aminouracil + Riboflavin  (cytosol)
   Genes: 1105256.3.1932_10.peg

4. Riboflavin Kinase (RBFK), EC 2.7.1.26
   ATP + Riboflavin → ADP + FMN + H+  (cytosol)
   Genes: 1105256.3.2074_19_17.peg

5. FMN Adenylyltransferase (FMNAT), EC 2.7.7.2
   ATP + FMN + H+ → FAD + Diphosphate  (cytosol)
   Genes: 1105256.3.2074_19_17.peg

6. FMN reductase (FMNRx), EC 1.5.1.29
   FMN + H+ + NADH → Reduced FMN + NAD+  (cytosol)
   Genes: WP_000673645.1 or QOR44_RS05405 [WP_000766628.1]

7. diaminohydroxyphosphoribosylaminopryrimidine deaminase (25drapp) (DHPPDA2), EC 3.5.4.26
   2,5-Diamino-6-(ribosylamino)-4-(3H)-pyrimidinone 5-phosphate + H2O + H+ → 5-Amino-6-(5-phosphoribosylamino)uracil + Ammonium  (cytosol)
   Genes: 1105256.3.1933_2_5.peg

8. 5-amino-6-(5-phosphoribosylamino)uracil reductase (APRAUR), EC 1.1.1.193
   5-Amino-6-(5-phosphoribosylamino)uracil + H+ + NADPH → 5-Amino-6-(5-phosphoribitylamino)uracil + NADP+  (cytosol)
   Genes: 1105256.3.1933_2_5.peg

9. pyrimidine phosphatase (PMDPHT), EC 3.1.3.-
   5-Amino-6-(5-phosphoribitylamino)uracil + H2O → 4-(1-D-Ribitylamino)-5-aminouracil + phosphate  (cytosol)

10. GTP cyclohydrolase II (GTPCII), EC 3.5.4.25
   GTP + 3 H2O → 2,5-Diamino-6-hydroxy-4-(5-phosphoribosylamino)-pyrimidine + Formate + 2 H+ + Diphosphate  (cytosol)
   Genes: 1105256.3.1931_6.peg

11. diaminohydroxyphosphoribosylaminopyrimidine deaminase (DHPPDA), EC 3.5.4.26
   2,5-Diamino-6-hydroxy-4-(5-phosphoribosylamino)-pyrimidine + H2O + H+ → 5-Amino-6-(5-phosphoribosylamino)uracil + Ammonium  (cytosol)
   Genes: SAG0056_RS0109865 and SAG0056_RS0109865

12. GTP diphosphokinase (GTPDPK), EC 2.7.6.5
   ATP + GTP → AMP + Guanosine 3-diphosphate 5-triphosphate + H+  (cytosol)
   Genes: SAG0056_RS0105705 or (SAG0056_RS0108685 or QOR44_RS09180 [WP_000237872.1] or WP_000061344.1 or WP_000449636.1 or SAG0056_RS0103020)

13. 5-Nucleotidase (dTMP) (NTD5_a), EC 3.1.3.35, 3.1.3.5, 3.1.3.89
   H2O + NMN → phosphate + N-Ribosylnicotinamide  (cytosol)
   Genes: SAG0056_RS0103040

Genes: 1105256.3.1933_2_5.peg, 1105256.3.1931_6.peg, SAG0056_RS0109865, 1105256.3.2074_19_17.peg, WP_000673645.1, QOR44_RS05405, SAG0056_RS0105705, SAG0056_RS0108685, QOR44_RS09180, WP_000061344.1, WP_000449636.1, SAG0056_RS0103020, SAG0056_RS0103040, 1105256.3.1930_8.peg, 1105256.3.1932_10.peg